Secondary Metabolites: Trehalose Biosynthesis and Metabolism (SMP0443205)

Organism: Escherichia coli (strain K12)
Category: Metabolite Pathway / Metabolic
Propagated by homology from SMP0000984

Summary:
Threhalose biosynthesis begins with an Alpha-D-glucose-1-phosphate interacting with an ATP through a glucose-1-phosphate adenylyltransferase resulting in the release of a pyrophosphate and an ADP-glucose. The latter compound interacts in a reversible reaction with an amylose through a glycogen synthase resulting in the release of an ADP and an amylose. Amylose then interacts in a reversible reaction with 1,4-α-glucan branching enzyme resulting in a glycogen Glycogen can also be produced by a reversible reaction with Amylose through a maltodextrin phosphorylase, releasing a phosphate and a glycogen. Glycogen is then transformed into trehalose through a glycogen debranching enzyme. Alpha Alpha Trehalose can be degraded by reacting with with a water molecule through a cytoplasmic trehalase resulting in the release of a Beta-D-glucose and an Alpha-D-glucose.phosphorylated resulting in a Beta-D-glucose 6-phosphate. This compound is phosphorylated and can then join glycolysis Alpha Alpha Trehalose can be degraded in the periplasmic space by reacting with with a water molecule through a periplasmic trehalase resulting in the release of a Beta-D-glucose and an Alpha-D-glucose. The beta-D-glucose can be transported into the cytosol through a PTS permease where it is phosphorylated resulting in a Beta-D-glucose 6-phosphate. This compound can then join glycolysis

References:
PMID 1339262, PMID 1320612, PMID 6300111